One subsystem of iGC535_Chlorobenzene (abzuniga22/gem3), a genome-scale metabolic model of Nitrosomonas europaea: 19 reactions and 17 genes.

reaction | equation | compartment | EC | gene rule | PMID
Adenylosuccinate synthase | L-Aspartate + GTP + IMP => N6-(1,2-Dicarboxyethyl)-AMP + GDP + 2 H+ + Phosphate | cytosol | 6.3.4.4 | ALW85_RS06670 | -
Adenylsuccinate lyase | N6-(1,2-Dicarboxyethyl)-AMP => AMP + Fumarate | cytosol | 4.3.2.2 | ALW85_RS10150 | -
Allantoinase | Allantoin + H2O => Allantoate + H+ | cytosol | 3.5.2.5 | ALW85_RS08680 | -
GTP diphosphokinase | ATP + GTP => AMP + Guanosine 3'-diphosphate 5'-triphosphate + H+ | cytosol | 2.7.6.5 | ALW85_RS01940 | -
IMP cyclohydrolase | H2O + IMP <=> 5-Formamido-1-(5-phospho-D-ribosyl)imidazole-4-carboxamide | cytosol | 2.1.2.3, 3.5.4.10 | ALW85_RS04580 | -
Phosphoribosylaminoimidazolecarboxamide formyltransferase | 10-Formyltetrahydrofolate + 5-Amino-1-(5-Phospho-D-ribosyl)imidazole-4-carboxamide <=> 5-Formamido-1-(5-phospho-D-ribosyl)imidazole-4-carboxamide + 5,6,7,8-Tetrahydrofolate | cytosol | 2.1.2.3 | ALW85_RS04580 | -
Phosphoribosylglycinamide formyltransferase | 10-Formyltetrahydrofolate + N1-(5-Phospho-D-ribosyl)glycinamide <=> N2-Formyl-N1-(5-phospho-D-ribosyl)glycinamide + H+ + 5,6,7,8-Tetrahydrofolate | cytosol | 2.1.2.2 | ALW85_RS00485 | -
Phosphoribosylformylglycinamidine synthase | ATP + N2-Formyl-N1-(5-phospho-D-ribosyl)glycinamide + L-Glutamine + H2O => ADP + 2-(Formamido)-N1-(5-phospho-D-ribosyl)acetamidine + L-Glutamate + H+ + Phosphate | cytosol | 6.3.5.3 | ALW85_RS00110 | -
Phosphoribosylaminoimidazole synthase | ATP + 2-(Formamido)-N1-(5-phospho-D-ribosyl)acetamidine => ADP + 5-amino-1-(5-phospho-D-ribosyl)imidazole + 2 H+ + Phosphate | cytosol | 6.3.3.1 | ALW85_RS00490 | -
Phosphoribosylaminoimidazole carboxylase | 5-amino-1-(5-phospho-D-ribosyl)imidazole + CO2 <=> 5-amino-1-(5-phospho-D-ribosyl)imidazole-4-carboxylate + H+ | cytosol | 4.1.1.21 | ALW85_RS04540 | -
Phosphoribosylaminoimidazolesuccinocarboxamide synthase | 5-amino-1-(5-phospho-D-ribosyl)imidazole-4-carboxylate + L-Aspartate + ATP <=> (S)-2-[5-Amino-1-(5-phospho-D-ribosyl)imidazole-4-carboxamido]succinate + ADP + H+ + Phosphate | cytosol | 6.3.2.6 | ALW85_RS04530 | -
Adenylosuccinate lyase | (S)-2-[5-Amino-1-(5-phospho-D-ribosyl)imidazole-4-carboxamido]succinate => 5-Amino-1-(5-Phospho-D-ribosyl)imidazole-4-carboxamide + Fumarate | cytosol | 4.3.2.2 | ALW85_RS10150 | -
IMP dehydrogenase | H2O + IMP + NAD+ => H+ + NADH + Xanthosine 5'-phosphate | cytosol | 1.1.1.205 | ALW85_RS00525 | -
GMP synthase | ATP + L-Glutamine + H2O + Xanthosine 5'-phosphate => AMP + L-Glutamate + GMP + 2 H+ + Diphosphate | cytosol | 6.3.5.2 | ALW85_RS00520 | -
Guanylate kinase (GMP:ATP) | ATP + GMP <=> ADP + GDP | cytosol | 2.7.4.8 | ALW85_RS11780 | -
Phosphopentomutase | Alpha-D-Ribose 1-phosphate <=> Alpha-D-Ribose 5-phosphate | cytosol | 5.4.2, 5.4.2.2, 5.4.2.7 | ALW85_RS09865 | -
Phosphoribosylpyrophosphate synthetase | ATP + Alpha-D-Ribose 5-phosphate <=> AMP + H+ + 5-Phospho-alpha-D-ribose 1-diphosphate | cytosol | 2.7.6.1 | ALW85_RS09515 | -
Glutamine phosphoribosyldiphosphate amidotransferase | L-Glutamine + H2O + 5-Phospho-alpha-D-ribose 1-diphosphate => L-Glutamate + Diphosphate + 5-Phospho-beta-D-ribosylamine | cytosol | 2.4.2.14 | ALW85_RS03650 | -
Phosphoribosylglycinamide synthase | ATP + Glycine + 5-Phospho-beta-D-ribosylamine => ADP + N1-(5-Phospho-D-ribosyl)glycinamide + H+ + Phosphate | cytosol | 6.3.4.13 | ALW85_RS04585 | -

Subsystem: Purine metabolism